Pathway: Nicotinate and nicotinamide metabolism - Rhodococcoides fascians PBTS 2
KEGG pathway rhs00760
Organism: Rhodococcoides fascians PBTS 2 (Prokaryotes > Bacteria > Actinomycetota > Rhodococcoides)
Genes are placed on KEGG's reference pathway by orthology. The organism may not use every step.
Class: Metabolism > Metabolism of cofactors and vitamins

## NAD biosynthesis, aspartate => quinolinate => NAD (module M00115, complete in this genome)
(1) L-Aspartate => Iminoaspartate. L-Aspartate + Oxygen <=> Iminoaspartate + Hydrogen peroxide (R00481, EC 1.4.3.16). Catalysed by L-aspartate oxidase: nadB (A3Q41_04247).
(2) Iminoaspartate => Quinolinate. Quinolinate + 2 H2O + Orthophosphate <=> Iminoaspartate + Glycerone phosphate (R04292, EC 2.5.1.72). Catalysed by quinolinate synthase: nadA (A3Q41_04248).
(3) Quinolinate => Nicotinate D-ribonucleotide. Nicotinate D-ribonucleotide + Diphosphate + CO2 <=> Quinolinate + 5-Phospho-alpha-D-ribose 1-diphosphate (R03348, EC 2.4.2.19). Catalysed by nicotinate-nucleotide pyrophosphorylase (carboxylating): nadC (A3Q41_04246).
(4) Nicotinate D-ribonucleotide <=> Deamino-NAD+. ATP + Nicotinate D-ribonucleotide <=> Diphosphate + Deamino-NAD+ (R03005, EC 2.7.7.18). Catalysed by nicotinate-nucleotide adenylyltransferase: nadD (A3Q41_04480).
(5) Deamino-NAD+ => NAD+. ATP + Deamino-NAD+ + Ammonia <=> AMP + Diphosphate + NAD+ (R00189, EC 6.3.1.5). Catalysed by NAD+ synthase: nadE_1 (A3Q41_02395), nadE_2 (A3Q41_03481). Alternatively: ATP + Deamino-NAD+ + L-Glutamine + H2O <=> AMP + Diphosphate + NAD+ + L-Glutamate (R00257, EC 6.3.5.1). Catalysed by NAD+ synthase (glutamine-hydrolysing): nadE_3 (A3Q41_04374).

## Further reactions
2,5-Dihydroxypyridine => N-Formylmaleamic acid. 2,5-Dihydroxypyridine + Oxygen <=> N-Formylmaleamic acid (R09125, EC 1.13.11.9). Catalysed by 2,5-dihydroxypyridine 5,6-dioxygenase: nicX (A3Q41_00020).
Succinate semialdehyde => Succinate. Succinate semialdehyde + NAD+ + H2O <=> Succinate + NADH + H+ (R00713, EC 1.2.1.16). Catalysed by succinate-semialdehyde dehydrogenase / glutarate-semialdehyde dehydrogenase: gabD2 (A3Q41_01413), sad_1 (A3Q41_02739), sad_2 (A3Q41_02969), sad_3 (A3Q41_03077), sad_4 (A3Q41_04491), aldh (A3Q41_04870).
Succinate semialdehyde => Succinate. Succinate semialdehyde + NADP+ + H2O <=> Succinate + NADPH + H+ (R00714, EC 1.2.1.16, 1.2.1.79). Catalysed by succinate-semialdehyde dehydrogenase / glutarate-semialdehyde dehydrogenase: gabD2, sad_1, sad_2, sad_3, sad_4, aldh.
Nicotinate D-ribonucleotide <=> Nicotinate. Nicotinate D-ribonucleotide + Diphosphate + ADP + Orthophosphate <=> Nicotinate + 5-Phospho-alpha-D-ribose 1-diphosphate + ATP + H2O + H+ (R01724, EC 6.3.4.21). Catalysed by nicotinate phosphoribosyltransferase: pncB1 (A3Q41_04650).
Nicotinate D-ribonucleotide => Nicotinate D-ribonucleoside. Nicotinate D-ribonucleotide + H2O <=> Nicotinate D-ribonucleoside + Orthophosphate (R03346, EC 3.1.3.5). Catalysed by 5'-nucleotidase: nagD_1 (A3Q41_00754); 5'/3'-nucleotidase: surE (A3Q41_00918).
Nicotinate D-ribonucleoside <=> Nicotinate. Nicotinate D-ribonucleoside + Orthophosphate <=> Nicotinate + alpha-D-Ribose 1-phosphate + H+ (R02295, EC 2.4.2.1). Catalysed by purine-nucleoside phosphorylase: punA (A3Q41_03301).
Deamino-NAD+ => Nicotinate D-ribonucleotide. Deamino-NAD+ + H2O <=> AMP + Nicotinate D-ribonucleotide (R03004, EC 3.6.1.22, 3.6.1.9). Catalysed by NAD+ diphosphatase: nudC_2 (A3Q41_03431); nucleoside triphosphate diphosphatase: mazG (A3Q41_02847).
Nicotinamide => Nicotinate. Nicotinamide + H2O <=> Nicotinate + Ammonia (R01268, EC 3.5.1.19). Catalysed by nicotinamidase/pyrazinamidase: A3Q41_00649.
NAD+ => Nicotinamide D-ribonucleotide. NAD+ + H2O <=> AMP + Nicotinamide D-ribonucleotide (R00103, EC 3.6.1.22, 3.6.1.9). Catalysed by NAD+ diphosphatase: nudC_2; nucleoside triphosphate diphosphatase: mazG.
Nicotinamide D-ribonucleotide <=> NAD+. ATP + Nicotinamide D-ribonucleotide <=> Diphosphate + NAD+ (R00137, EC 2.7.7.18). Catalysed by nicotinate-nucleotide adenylyltransferase: nadD.
NAD+ => NADP+. ATP + NAD+ <=> ADP + NADP+ (R00104, EC 2.7.1.23). Catalysed by NAD+ kinase: ppnK (A3Q41_04151).
NAD+ <=> NADP+. NADPH + NAD+ <=> NADP+ + NADH (R00112, EC 1.6.1.1). Catalysed by NAD(P) transhydrogenase: sthA (A3Q41_03771).
NAD+ => Nicotinamide. NAD+ + Histone N6-acetyl-L-lysine + H2O <=> Nicotinamide + Histone-L-lysine + O-Acetyl-ADP-ribose + H+ (R10633, EC 2.3.1.286). Catalysed by NAD-dependent protein deacetylase/lipoamidase: cobB_2 (A3Q41_04261).
NAD+ => Nicotinamide. NAD+ + Protein N6-acetyl-L-lysine + H2O <=> Nicotinamide + Protein lysine + O-Acetyl-ADP-ribose + H+ (R10634, EC 2.3.1.286). Catalysed by NAD-dependent protein deacetylase/lipoamidase: cobB_2.
NAD+ <=> NADP+. NADPH + NAD+ + H+ <=> NADP+ + NADH + H+ (R13176, EC 7.1.1.1). Catalysed by proton-translocating NAD(P)+ transhydrogenase subunit alpha: pntA (A3Q41_00096), pntAA (A3Q41_00097); proton-translocating NAD(P)+ transhydrogenase subunit beta: pntB (A3Q41_00095).
Nicotinamide D-ribonucleotide => Nicotinate D-ribonucleotide. Nicotinamide D-ribonucleotide + H2O <=> Nicotinate D-ribonucleotide + Ammonia (R02322, EC 3.5.1.42). Catalysed by nicotinamide-nucleotide amidase: cinA_1 (A3Q41_02394).
Nicotinamide D-ribonucleotide => Nicotinamide-beta-riboside. Nicotinamide D-ribonucleotide + H2O <=> Nicotinamide-beta-riboside + Orthophosphate (R02323, EC 3.1.3.5). Catalysed by 5'-nucleotidase: nagD_1; 5'/3'-nucleotidase: surE.
Nicotinamide-beta-riboside <=> Nicotinamide. Nicotinamide-beta-riboside + Orthophosphate <=> Nicotinamide + alpha-D-Ribose 1-phosphate (R02294, EC 2.4.2.1). Catalysed by purine-nucleoside phosphorylase: punA.

## Modules complete in this genome
NAD biosynthesis, aspartate => quinolinate => NAD (M00115)
